Biotin metabolism in Erysipelothrix rhusiopathiae (strain Fujisawa)
Subsystem of Path2Models BMID000000140695, a genome-scale metabolic model of Erysipelothrix rhusiopathiae (strain Fujisawa). It holds 2 reactions and 1 gene.
The model assigns no subsystems; reactions are grouped by the KEGG pathway of their KEGG reaction, so a group may be only a fragment of its pathway. Arrows are two-way because the pipeline did not curate directions.

1. Biotinyl-5'-AMP:apo-[carboxylase] ligase (AMP-forming) (MNXR48741_i), EC 6.3.4.10, 6.3.4.11, 6.3.4.15, 6.3.4.9
   H(+) + AMP + Holo-[carboxylase] ⇌ biotinyl-5'-AMP + Apo-[carboxylase]  (intracellular)
   Genes: ERH_RS03805

2. biotin:CoA ligase (AMP-forming) (MNXR934_i), EC 6.2.1.11, 6.3.4.10, 6.3.4.11, 6.3.4.15, 6.3.4.9
   H(+) + ATP + biotin ⇌ diphosphate(3-) + biotinyl-5'-AMP  (intracellular)
   Genes: ERH_RS03805